Starch and sucrose metabolism in Gardnerella vaginalis
Subsystem of 2702.172 (emmamglass/bacterialvaginosis_interactions), a genome-scale metabolic model of Gardnerella vaginalis. It holds 10 reactions and 18 genes.
The model file names no subsystems; reactions are grouped by the subsystem or pathway that their identifiers have in BiGG, VMH, KEGG or MetaCyc, so a group may be only a fragment of its pathway.
Gene identifiers with a prefix, such as gvg:HMPREF0421_20150, appear to be sequence matches in KEGG and can belong to other species.

reaction | equation | compartment | EC | gene rule | PMID
rxn31426_c: 1,4-alpha-D-Glucan:orthophosphate alpha-D-glucosyltransferase | Glucose-1-phosphate + Amylose ⇌ Starch + Phosphate | cytosol | 2.4.1.1 | gvg:HMPREF0421_20150 or gvg:HMPREF0421_21288 or gvh:HMPREF9231_0120 or gvh:HMPREF9231_1311 or gvg:HMPREF0421_21227 | -
rxn15233_c: Isomaltose 6-alpha-D-glucanohydrolase | Brachiose + H2O ⇌ beta-D-Glucose + ALPHA-D-GLUCOSE | cytosol | 3.2.1.10 | gvh:HMPREF9231_0082 | -
rxn33580_c: Cellobiose Glucohydrolase | CELB + H2O ⇌ 2 beta-D-Glucose | cytosol | 3.2.1.21 | noa:BKM31_32915 or now:GBF35_11770 | -
rxn32595_c: maltose glucohydrolase | Maltose + H2O ⇌ 2 ALPHA-D-GLUCOSE | cytosol | 3.2.1.20 | bfr:BF1397 or gwc:GWCH70_0704 or ane:AN27039_2097 or bpsc:BBPC_1736 | -
rxn28256_c: R06088 | H2O + Sucrose ⇌ FRUCTOSE + ALPHA-D-GLUCOSE | cytosol | 3.2.1.20, 3.2.1.26, 3.2.1.48 | bfr:BF1397 or gwc:GWCH70_0704 or ane:AN27039_2097 or bpsc:BBPC_1736 | -
rxn15222_c: Maltose:phosphate 1-beta-D-glucosyltransferase | beta-D-Glucose 1-phosphate + ALPHA-D-GLUCOSE → Phosphate + Maltose | cytosol | 2.4.1.8 | cale:FDN13_04460 | -
rxn15226_c: Maltose alpha-D-glucosylmutase | Maltose ⇌ TRHL | cytosol | 5.4.99.16 | gvh:HMPREF9231_1307 | -
rxn38344_c: Hexokinase | ATP + FRUCTOSE ⇌ ADP + H+ + 6-O-phosphonato-beta-D-fructofuranose | cytosol | 2.7.1.1, 2.7.1.4 | gvh:HMPREF9231_0350 | -
rxn01967_c: beta-D-Glucose 1-phosphate 1,6-phosphomutase | beta-D-Glucose 1-phosphate ⇌ beta-D-Glucose 6-phosphate | cytosol | 5.4.2.6 | aarg:Aargi30884_05980 or gvg:HMPREF0421_21248 or mbu:Mbur_1556 | -
rxn06403_c: D-Glucoside glucohydrolase | D-Glucoside + H2O ⇌ ROH + D-Glucose | cytosol | 3.2.1.21 | noa:BKM31_32915 or now:GBF35_11770 | -